Cardiolipin Biosynthesis CL(8:0/8:0/15:0/a-17:0) (SMP0288452)

Organism: Homo sapiens
Category: Metabolite Pathway / Metabolic

Reactions among these elements:
1. Dihydroxyacetone phosphate + NADH => Glycerol 3-phosphate + NAD; enzyme: Glycerol-3-phosphate dehydrogenase [NAD(+)], cytoplasmic (GPD1)
2. Octanoyl-CoA + Glycerol 3-phosphate => Coenzyme A + LysoPA(8:0/0:0); enzyme: Glycerol-3-phosphate acyltransferase (GPAM)
3. LysoPA(8:0/0:0) + Octanoyl-CoA => Coenzyme A + PA(8:0/8:0); enzyme: 1-Acyl-sn-glycerol-3-phosphate acyltransferase epsilon

Proteins:
Glycerol-3-phosphate dehydrogenase [NAD(+)], cytoplasmic (GPD1, P21695); 1-Acyl-sn-glycerol-3-phosphate acyltransferase epsilon (AGPAT5, Q9NUQ2); Phosphatidate cytidylyltransferase 2 (CDS2, O95674); CDP-diacylglycerol--glycerol-3-phosphate 3-phosphatidyltransferase, mitochondrial (PGS1, Q32NB8); Phosphatidylglycerophosphatase and protein-tyrosine phosphatase 1 (PTPMT1, Q8WUK0); Cardiolipin synthase (CRLS1, Q9UJA2); Glycerol-3-phosphate acyltransferase

Genes in the diagram:
GPAM

Metabolites:
Coenzyme A; Cytidine monophosphate; Cytidine triphosphate; Dihydroxyacetone phosphate; Glycerol 3-phosphate; Hydrogen Ion; LysoPA(8:0/0:0); NAD; NADH; Octanoyl-CoA; PA(8:0/8:0); PG(16:0/16:0); Phosphate; Pyrophosphate; Water

Summary:
Cardiolipin (CL) is an important component of the inner mitochondrial membrane where it constitutes about 20% of the total lipid composition. It is essential for the optimal function of numerous enzymes that are involved in mitochondrial energy metabolism (Wikipedia). Cardiolipin biosynthesis occurs mainly in the mitochondria, but there also exists an alternative synthesis route for CDP-diacylglycerol that takes place in the endoplasmic reticulum. This second route may supplement this pathway. All membrane-localized enzymes are coloured dark green in the image. First, dihydroxyacetone phosphate (or glycerone phosphate) from glycolysis is used by the cytosolic enzyme glycerol-3-phosphate dehydrogenase [NAD(+)] to synthesize sn-glycerol 3-phosphate. Second, the mitochondrial outer membrane enzyme glycerol-3-phosphate acyltransferase esterifies an acyl-group to the sn-1 position of sn-glycerol 3-phosphate to form 1-acyl-sn-glycerol 3-phosphate (lysophosphatidic acid or LPA). Third, the enzyme 1-acyl-sn-glycerol-3-phosphate acyltransferase converts LPA into phosphatidic acid (PA or 1,2-diacyl-sn-glycerol 3-phosphate) by esterifying an acyl-group to the sn-2 position of the glycerol backbone. PA is then transferred to the inner mitochondrial membrane to continue cardiolipin synthesis. Fourth, magnesium-dependent phosphatidate cytidylyltransferase catalyzes the conversion of PA into CDP-diacylglycerol. Fifth, CDP-diacylglycerol--glycerol-3-phosphate 3-phosphatidyltransferase synthesizes phosphatidylglycerophosphate (PGP). Sixth, phosphatidylglycerophosphatase and protein-tyrosine phosphatase dephosphorylates PGP to form phosphatidylglycerol (PG). Last, cardiolipin synthase catalyzes the synthesis of cardiolipin by transferring a phosphatidyl group from a second CDP-diacylglycerol to PG. It requires a divalent metal cation cofactor.

References:
PMID 16678169, PMID 21173190, PMID 22409430, PMID 18238778, PMID 16460752, PMID 24549054, PMID 7772607, PMID 14702039, PMID 17974005